One subsystem of AGORA2 Staphylococcus aureus M0602, a genome-scale metabolic model of Staphylococcus aureus M0602, version 2.01: 9 reactions and 6 genes.

1. 6-phospho-beta-galactosidase, EC 3.2.1.85
   Water + Lactose 6-phosphate <=> 6-Phospho-D-galactose + D-glucose  (cytosol)

2. 6-phospho-beta-galactosidase, EC 3.2.1.85
   Water + Lactose 6-phosphate <=> 6-Phospho-D-galactose + beta D-glucose  (cytosol)
   Genes: U31_RS12895

3. galactose-6-phosphate isomerase, EC 5.3.1.26
   6-Phospho-D-galactose <=> D-Tagatose 6-phosphate  (cytosol)

4. Galactitol-1-phosphate dehydrogenase, EC 1.1.1.251
   Galactitol 1-phosphate + Nicotinamide adenine dinucleotide <=> proton + Nicotinamide adenine dinucleotide - reduced + D-Tagatose 6-phosphate  (cytosol)
   Genes: U31_RS16625

5. Galactokinase, EC 2.7.1.6
   ATP + D-Galactose => ADP + D-galactopyranose 1-phosphate + proton  (cytosol)

6. UDPglucose-Hexose-1-Phosphate Uridylyltransferase, EC 2.7.7.12
   D-galactopyranose 1-phosphate + UDPglucose <=> D-Glucose 1-phosphate + UDP-D-galactose(2-)  (cytosol)

7. UTP-Glucose-1-Phosphate Uridylyltransferase, EC 2.7.7.9
   D-Glucose 1-phosphate + proton + UTP <=> Diphosphate + UDPglucose  (cytosol)
   Genes: U31_RS14395

8. UDPglucose 4-Epimerase, EC 5.1.3.2
   UDPglucose <=> UDP-D-galactose(2-)  (cytosol)
   Genes: U31_RS16030 or U31_RS16205

9. Tagatose-bisphosphate aldolase, EC 4.1.2.40
   D-Tagatose 1,6-biphosphate <=> Dihydroxyacetone phosphate + Glyceraldehyde 3-phosphate  (cytosol)
   Genes: U31_RS12910

Subsystem: Galactose metabolism